De Novo Triacylglycerol Biosynthesis TG(18:1(9Z)/18:3(6Z,9Z,12Z)/22:5(4Z,7Z,10Z,13Z,16Z)) (SMP0075184, PW076200)

Organism: Bos taurus
Category: Metabolic

Summary
A triglyceride (TG, triacylglycerol, TAG, or triacylglyceride) is an ester derived from glycerol and three fatty acids. Triglycerides are the main constituents of body fat in humans and other animals, as well as vegetable fat. They are also present in the blood to enable the bidirectional transference of adipose fat and blood glucose from the liver, and are a major component of human skin oils (Wikipedia). De novo biosynthesis of triglycerides is also known as the phosphatidic acid pathway, and it is mainly associated with the liver and adipose tissue. All membrane-localized enzymes are coloured dark green in the image. First, dihydroxyacetone phosphate (or glycerone phosphate) from glycolysis is used by the cytosolic enzyme glycerol-3-phosphate dehydrogenase [NAD(+)] to synthesize sn-glycerol 3-phosphate. Second, the mitochondrial outer membrane enzyme glycerol-3-phosphate acyltransferase esterifies an acyl-group to the sn-1 position of sn-glycerol 3-phosphate to form 1-acyl-sn-glycerol 3-phosphate (lysophosphatidic acid or LPA). The next three steps are localized to the endoplasmic reticulum membrane. The enzyme 1-acyl-sn-glycerol-3-phosphate acyltransferase converts LPA into phosphatidic acid (1,2-diacyl-sn-glycerol 3-phosphate) by esterifying an acyl-group to the sn-2 position of the glycerol backbone. Next, magnesium-dependent phosphatidate phosphatase catalyzes the conversion of phosphatidic acid into diacylglycerol. Last, the enzyme diacylglycerol O-acyltransferase synthesizes triacylglycerol from diacylglycerol and a fatty acyl-CoA.

Proteins
Glycerol-3-phosphate dehydrogenase [NAD(+)], cytoplasmic (GPD1, Q5EA88); Dihydroxyacetone phosphate acyltransferase (GNPAT, A4IF87); Lipin 1 (LPIN1, E1BPE8); Diacylglycerol O-acyltransferase 1 (DGAT1, Q8MK44); 1-acyl-sn-glycerol-3-phosphate acyltransferase alpha (AGPAT1, Q95JH2)

Metabolites
Coenzyme A; DG(18:1(9Z)/18:3(6Z,9Z,12Z)/0:0); Dihydroxyacetone phosphate; Glycerol 3-phosphate; Hydrogen Ion; LPA(18:1(9Z)/0:0); NAD; NADH; Oleoyl-CoA; Osbondoyl-CoA; PA(18:1(9Z)/18:3(6Z,9Z,12Z)); Phosphate; TG(18:1(9Z)/18:3(6Z,9Z,12Z)/22:5(4Z,7Z,10Z,13Z,16Z)); Water; gamma-Linolenoyl-CoA

Reactions and transport
1. NADH + Dihydroxyacetone phosphate + Hydrogen Ion => NAD + Glycerol 3-phosphate; catalysed by Glycerol-3-phosphate dehydrogenase [NAD(+)], cytoplasmic (GPD1)
2. Oleoyl-CoA + Glycerol 3-phosphate => Coenzyme A + LPA(18:1(9Z)/0:0); catalysed by Dihydroxyacetone phosphate acyltransferase (GNPAT)
3. Transport: LPA(18:1(9Z)/0:0) [Mitochondrial Outer Membrane] => LPA(18:1(9Z)/0:0) [Endoplasmic Reticulum Membrane]
4. LPA(18:1(9Z)/0:0) + gamma-Linolenoyl-CoA => Coenzyme A + PA(18:1(9Z)/18:3(6Z,9Z,12Z)); catalysed by 1-acyl-sn-glycerol-3-phosphate acyltransferase alpha (AGPAT1)
5. Water + PA(18:1(9Z)/18:3(6Z,9Z,12Z)) => DG(18:1(9Z)/18:3(6Z,9Z,12Z)/0:0) + Phosphate; catalysed by Lipin 1 (LPIN1)
6. Osbondoyl-CoA + DG(18:1(9Z)/18:3(6Z,9Z,12Z)/0:0) => Coenzyme A + TG(18:1(9Z)/18:3(6Z,9Z,12Z)/22:5(4Z,7Z,10Z,13Z,16Z)); catalysed by Diacylglycerol O-acyltransferase 1 (DGAT1)

Linked pathways
Glycolysis via Dihydroxyacetone phosphate